One subsystem of GCF_964249895.1 (pascalaldo/bigg_models_data), a genome-scale metabolic model of an organism or community that the file does not name: 3 reactions and 2 genes.
The model file names no subsystems; reactions are grouped by the subsystem or pathway that their identifiers have in BiGG, VMH, KEGG or MetaCyc, so a group may be only a fragment of its pathway.

- L-Serine => 2-aminoprop-2-enoate + H2O + H+ in the cytosol. SERDA, encoded by CLOINNGCF_964249895_13305.
- 2-aminoprop-2-enoate + H2O + H+ => Ammonium + Pyruvate in the cytosol. APDH, no gene assigned.
- L-Serine <=> D-Serine in the cytosol. Serine racemase (EC 5.1.1.10, 5.1.1.18), encoded by CLOINNGCF_964249895_17470. Rhea 10980, 10981; KEGG R00589; MetaNetX MNXR104348.

Subsystem: Glycine, serine and threonine metabolism